One subsystem of AGORA2 Shigella dysenteriae 155 74, a genome-scale metabolic model of Shigella dysenteriae 155 74, version 2.01: 14 reactions and 13 genes.

reaction | equation | compartment | EC | gene rule | PMID
3,4-Dihydroxy-2-butanone-4-phosphate synthase | D-ribulose 5-phosphate(2-) → 3,4-dihydroxy-2-butanone 4-phosphate + Formate + H+ | cytosol | 4.1.99.12 | 766142.3.3546_6.peg | -
riboflavin synthase | 4-(1-D-Ribitylamino)-5-aminouracil + 3,4-dihydroxy-2-butanone 4-phosphate → 6,7-Dimethyl-8-(1-D-ribityl)lumazine + 2 H2O + phosphate | cytosol | 2.5.1.9 | 766142.3.4274_8.peg | -
riboflavin synthase | 2 6,7-Dimethyl-8-(1-D-ribityl)lumazine → 4-(1-D-Ribitylamino)-5-aminouracil + Riboflavin | cytosol | 2.5.1.9 | 766142.3.1853_10.peg | -
Riboflavin Kinase | ATP + Riboflavin → ADP + FMN + H+ | cytosol | 2.7.1.26 | 766142.3.138_19_17.peg | -
FMN Adenylyltransferase | ATP + FMN + H+ → FAD + Diphosphate | cytosol | 2.7.7.2 | 766142.3.138_19_17.peg | -
FMN reductase | FMN + H+ + NADH → Reduced FMN + NAD+ | cytosol | 1.5.1.29 | SD15574_RS16800 | -
diaminohydroxyphosphoribosylaminopryrimidine deaminase (25drapp) | 2,5-Diamino-6-(ribosylamino)-4-(3H)-pyrimidinone 5-phosphate + H2O + H+ → 5-Amino-6-(5-phosphoribosylamino)uracil + Ammonium | cytosol | 3.5.4.26 | 766142.3.4275_2_5.peg | -
5-amino-6-(5-phosphoribosylamino)uracil reductase | 5-Amino-6-(5-phosphoribosylamino)uracil + H+ + NADPH → 5-Amino-6-(5-phosphoribitylamino)uracil + NADP+ | cytosol | 1.1.1.193 | 766142.3.4275_2_5.peg | -
pyrimidine phosphatase | 5-Amino-6-(5-phosphoribitylamino)uracil + H2O → 4-(1-D-Ribitylamino)-5-aminouracil + phosphate | cytosol | 3.1.3.- | - | -
Ferroxidase | 4 Fe2+ + 4 H+ + O2 → 4 Fe3+ + 2 H2O | cytosol | 1.16.3.1 | SD15574_RS12100 | -
GTP cyclohydrolase II | GTP + 3 H2O → 2,5-Diamino-6-hydroxy-4-(5-phosphoribosylamino)-pyrimidine + Formate + 2 H+ + Diphosphate | cytosol | 3.5.4.25 | 766142.3.542.peg | -
diaminohydroxyphosphoribosylaminopyrimidine deaminase | 2,5-Diamino-6-hydroxy-4-(5-phosphoribosylamino)-pyrimidine + H2O + H+ → 5-Amino-6-(5-phosphoribosylamino)uracil + Ammonium | cytosol | 3.5.4.26 | SD15574_RS04695 and SD15574_RS04695 | -
GTP diphosphokinase | ATP + GTP → AMP + Guanosine 3-diphosphate 5-triphosphate + H+ | cytosol | 2.7.6.5 | SD15574_RS09645 or SD15574_RS02495 | -
5-Nucleotidase (dTMP) | H2O + NMN → phosphate + N-Ribosylnicotinamide | cytosol | 3.1.3.35, 3.1.3.5, 3.1.3.89 | SD15574_RS18630 or SD15574_RS0126990 | -

Genes: 766142.3.4275_2_5.peg, 766142.3.3546_6.peg, SD15574_RS04695, SD15574_RS12100, 766142.3.138_19_17.peg, SD15574_RS16800, 766142.3.542.peg, SD15574_RS09645, SD15574_RS02495, SD15574_RS18630, SD15574_RS0126990, 766142.3.4274_8.peg, 766142.3.1853_10.peg

Subsystem: Vitamin B2 metabolism